R_bromii (behzadk/ParaGEM): Glutamate metabolism
Organism: an organism or community that the file does not name
3 reactions and 4 genes.
The model file names no subsystems; reactions are grouped by the subsystem or pathway that their identifiers have in BiGG, VMH, KEGG or MetaCyc, so a group may be only a fragment of its pathway.

1. Glutamine synthetase, EC 6.3.1.2
   ATP + L-Glutamate + Ammonium → ADP + L-Glutamine + H+ + Phosphate  (cytosol)
   Genes: ATCC27255_01746

2. Glutamate synthase (NADPH), EC 1.4.1.13
   2-Oxoglutarate + L-Glutamine + H+ + NADPH → 2 L-Glutamate + NADP+  (cytosol)
   Genes: ATCC27255_01744 and ATCC27255_01745

3. Glutamate dehydrogenase (NADP), EC 1.4.1.4
   L-Glutamate + H2O + NADP+ ⇌ 2-Oxoglutarate + H+ + NADPH + Ammonium  (cytosol)
   Genes: ATCC27255_01638